B_xylanisolvens (behzadk/ParaGEM), a genome-scale metabolic model of an organism or community that the file does not name: subsystems with one or two reactions
The model file names no subsystems; reactions are grouped by the subsystem or pathway that their identifiers have in BiGG, VMH, KEGG or MetaCyc, so a group may be only a fragment of its pathway.

Ubiquinone and other terpenoid-quinone biosynthesis
- 2-Oxoglutarate + H+ + Isochorismate -> 2-Succinyl-6-hydroxy-2,4-cyclohexadiene-1-carboxylate + CO2 + Pyruvate in the cytosol. 2 succinyl 6 hydroxy 2 4 cyclohexadiene 1 carboxylate synthase (EC 2.2.1.9, 2.5.1.64, 4.1.1.71), encoded by EIY87924_1.

Pentose and glucuronate interconversions
- 2 H2O + Alpha-L-Arabinan (3 subunits) -> 3 L-Arabinose in the extracellular space. Alpha-N-arabinofuranosidase, encoded by EIY87616_1.
- ATP + D-Ribulose -> ADP + H+ + D-Ribulose 5-phosphate in the cytosol. RBK Dr (EC 2.7.1.16, 2.7.1.47), no gene assigned.

Propanoate metabolism
- ATP + CoA + Propionate (n-C3:0) -> AMP + Propanoyl-CoA + Diphosphate in the cytosol. Acetyl-CoA synthase (propionate) (EC 6.2.1.17), encoded by EIY85653_1.

Nucleotides
- DAMP + DATP <-> 2 DADP in the cytosol. Adenylate kinase (d form), encoded by EIY88084_1.
- ATP + H+ + Sulfate -> Adenosine 5'-phosphosulfate + Diphosphate in the cytosol. Sulfate adenylyltransferase (EC 2.7.7.4), encoded by EIY87331_1 and EIY87332_1.

IMP Biosynthesis
- 5-amino-1-(5-phospho-D-ribosyl)imidazole + CO2 <-> 5-amino-1-(5-phospho-D-ribosyl)imidazole-4-carboxylate + H+ in the cytosol. Phosphoribosylaminoimidazole carboxylase (EC 4.1.1.21), encoded by EIY84133_1.

Glycerolipid metabolism
- D-Glyceraldehyde + H+ + NADPH -> Glycerol + NADP+ in the cytosol. Alcohol dehydrogenase  glycerol  NADP (EC 1.1.1.72), encoded by EIY87242_1.

Tryptophan metabolism
- H2O + NAD+ + Indole 3 acetaldehyde -> 2 H+ + NADH + Indole 3 acetate in the cytosol. Aldehyde dehydrogenase (indole-3-acetaldehyde, NAD) (EC 1.2.1.3), no gene assigned.
- 2-Oxoglutarate + L-Tryptophan <-> L-Glutamate + Indolepyruvate in the cytosol. Tryptophan transaminase (EC 2.6.1.27), encoded by EIY84828_1.

Purine metabolism
- Allantoin [extracellular space] + H+ [extracellular space] <-> Allantoin [cytosol] + H+ [cytosol]. Allantoin transport in via proton symport, no gene assigned.
- ATP + IDP -> ADP + ITP in the cytosol. Nucleoside diphosphate kinase  ATPIDP (EC 2.7.4.6), encoded by EIY88459_1.

Phenylalanine, tyrosine and tryptophan biosynthesis
- Chorismate + Ammonium -> Anthranilate + H+ + H2O + Pyruvate in the cytosol. Anthranilate synthase 2 (EC 4.1.3.27), encoded by EIY86538_1 and EIY86539_1.

Alanine, aspartate and glutamate metabolism
- L-Aspartate + H+ -> L-Alanine + CO2 in the cytosol. Aspartate 4-decarboxylase (EC 4.1.1.12), encoded by EIY86644_1.

Starch and sucrose metabolism
- H2O + Cellobiose -> 2 D-Glucose in the cytosol. Beta-glucosidase (EC 3.2.1.74), encoded by EIY85514_1 or EIY87939_1.
- H2O + Maltose -> 2 D-Glucose in the cytosol. Alpha glucosidase (EC 3.2.1.20), encoded by EIY84913_1.

Alternate Carbon and Nitrogen source, Amines and Polyamines Metabolism
- H2O + Choline sulfate -> Choline + H+ + Sulfate in the cytosol. CHOLINE-SULFATASE-RXN (EC 3.1.6.6), encoded by EIY84380_1.

Folate biosynthesis
- Dihydroneopterin -> Glycolaldehyde + 2 Amino 4 hydroxy 6 hydroxymethyl 7 8 dihydropteridine in the cytosol. Dihydroneopterin aldolase, encoded by EIY85731_1.
- Chorismate + Ammonium -> 4-amino-4-deoxychorismate + H2O in the cytosol. PABB (EC 2.6.1.85), encoded by EIY86862_1.

Riboflavin metabolism
- GTP + 3 H2O -> Formate + 2 H+ + Diphosphate + 2 5 Diamino 6 hydroxy 4 5 phosphoribosylamino pyrimidine in the cytosol. GTP cyclohydrolase II, encoded by EIY84757_1.
- H+ + H2O + 2 5 Diamino 6 hydroxy 4 5 phosphoribosylamino pyrimidine -> 5-Amino-6-(5'-phosphoribosylamino)uracil + Ammonium in the cytosol. Diaminohydroxyphosphoribosylaminopyrimidine deaminase, encoded by EIY85626_1 or EIY87398_1.

Pyrimidine catabolism
- 5,6-dihydrouracil + NADP+ <-> H+ + NADPH + Uracil in the cytosol. Dihydrouracil dehydrogenase (NADP) (EC 1.3.1.2), encoded by EIY84696_1.

Iron uptake and metabolism
- 2 Flavodoxin semi oxidized + NADPH -> 2 Flavodoxin reduced + H+ + NADP+ in the cytosol. Flavodoxin reductase (NADPH), no gene assigned.

Respiratory chain
- NADP+ + Reduced ferredoxin <-> H+ + NADPH + Oxidized ferredoxin in the cytosol. FRDO (EC 1.18.1.2), encoded by EIY86424_1 and EIY86425_1.

Glycine, serine and threonine metabolism
- Glycine + H+ + Lipoylprotein -> CO2 + S Aminomethyldihydrolipoylprotein in the cytosol. Glycine-cleavage complex (EC 1.4.4.2), encoded by EIY87032_1.

One carbon pool by folate
- 5,6,7,8-Tetrahydrofolate + S Aminomethyldihydrolipoylprotein -> 5,10-Methylenetetrahydrofolate + Ammonium + Dihydrolipolprotein in the cytosol. Glycine cleavage complex (EC 2.1.2.10), encoded by EIY87686_1 or (EIY84132_1 and EIY87686_1).

Glucan Metabolism
- 3 H2O + Beta-1,3/1,4-glucan (Barley, n=4, Glc beta1->3,4 Glc) -> 4 D-Glucose in the cytosol. Glucan hydrolysis by beta-1,4- and beta-1,3 glucosidase, encoded by EIY85514_1 or EIY86048_1 or EIY87939_1.
- 5 H2O + Beta-1,3/1,4-glucan (Barley, n=6, Glc beta1->3,4 Glc) -> 6 D-Glucose in the cytosol. Glucan hydrolysis by beta-1,4- and beta-1,3 glucosidase, encoded by EIY85514_1 or EIY86048_1 or EIY87939_1.

Putative Transporters
- 4-Aminobutanoate [cytosol] + L-Glutamate [extracellular space] <-> L-Glutamate [cytosol] + 4-Aminobutanoate [extracellular space]. 4-aminobutyrate/glutamate antiport, encoded by EIY84197_1.

Glyoxylate Metabolism
- ATP + (R)-Glycerate -> 3-Phospho-D-glycerate + ADP + H+ in the cytosol. Glycerate kinase (EC 2.7.1.31), encoded by EIY86387_1 or EIY88275_1.

Glycogen Metabolism
- 1124 H2O + Glycogen (n=1500 repeat units) (glc alpha 1,4/6 glc) -> 750 D-Glucose + 375 Maltose in the extracellular space. Glycogen hydrolysis by samylases, encoded by EIY85602_1.

Calvin cycle/Pentose phosphate pathway
- (R)-S-Lactoylglutathione <-> Reduced glutathione + Methylglyoxal in the cytosol. Glyoxalase I; Ni-dependent (EC 4.4.1.5), encoded by EIY84439_1.

Glutathione metabolism
- 2 Reduced glutathione + Hydrogen peroxide -> Oxidized glutathione + 2 H2O in the cytosol. Glutathione peridoxase (EC 1.11.1.9), encoded by EIY88522_1.

Nitrite metabolism
- 2 H+ + NADH + Hydroxylamine -> H2O + NAD+ + Ammonium in the cytosol. Hydroxylamine reductase (EC 1.7.99.1), encoded by EIY86685_1.

Tyrosine metabolism
- 2-Hydroxyhepta-2-4-dienedioate <-> 2-Oxohept-3-ene-1,7-dioate in the cytosol. 2-hydroxyhepta-2,4-diene-1,7-dioate isomerase, encoded by EIY88428_1.

Fatty acid elongation
- Acetyl-CoA + 20 H+ + 7 Malonyl-CoA + 14 NADPH -> 7 CO2 + 8 CoA + 6 H2O + Hexadecanoate (n-C16:0) + 14 NADP+ in the cytosol. B-ketoacyl synthetase (palmitate, n-C16:0) (EC 2.3.1.85), encoded by EIY85299_1 and EIY88529_1.

Carbohydrates and related molecules
- 3 H2O + Alpha L Arabinan -> 3 L-Arabinose in the extracellular space. Alpha N arabinofuranosidase, encoded by EIY86076_1 or EIY87608_1.

Laminarine Metabolism
- H2O + Laminaribiose -> 2 D-Glucose in the cytosol. Laminaribiase, encoded by EIY85514_1 or EIY87939_1.
- 14 H2O + Laminarin (n=30 repeat units, beta -1,3 glc) -> 15 Laminaribiose in the extracellular space. Laminarinase (extracellular), encoded by EIY86048_1.

Terpenoid backbone biosynthesis
- 2-C-methyl-D-erythritol 2,4-cyclodiphosphate + NADPH -> 1-hydroxy-2-methyl-2-(E)-butenyl 4-diphosphate + H2O + NADP+ in the cytosol. 2C-methyl-D-erythritol 2,4 cyclodiphosphate dehydratase, encoded by EIY84134_1.

Inositol phosphate metabolism
- D-Glucose 6-phosphate -> 1D-myo-Inositol 1-phosphate in the cytosol. Myo Inositol 1 phosphate synthase (EC 5.5.1.4), encoded by EIY84469_1.

Membrane bioenergetics
- H+ + NADH + Menaquinone 7 -> NAD+ + Menaquinol 7 in the cytosol. NADH dehydrogenase  Menaquinone 7  no proton, encoded by EIY84480_1.
- 2 H+ [cytosol] + Nitrate [cytosol] + Menaquinol 7 [cytosol] -> H2O [cytosol] + Nitrite [cytosol] + 2 H+ [extracellular space] + Menaquinone 7 [cytosol]. Nitrate reductase, no gene assigned.

Nicotinate and nicotinamide metabolism
- H+ + Nicotinate + 5-Phospho-alpha-D-ribose 1-diphosphate -> Nicotinate D-ribonucleotide + Diphosphate in the cytosol. NAPRTase (EC 2.4.2.11), encoded by EIY83932_1.

Other
- H+ + Ammonia <-> Ammonium in the cytosol. Ammomnium proton dissociation, spontaneous (no gene).

Biomass and maintenance functions
- ATP + H2O -> ADP + H+ + Phosphate in the cytosol. Nucleoside-triphosphatase (ATP) (EC 3.6.4.9), encoded by EIY85040_1 or EIY87724_1 or EIY88251_1.
- ATP + H2O -> ADP + H+ + Phosphate in the cytosol. ATP maintenance requirement (EC 3.6.1.15, 3.6.1.3, 3.6.1.5), spontaneous (no gene).

Nitrate Reduction Pathway
- 5 H+ + Nitrite + 2 Ferredoxin (reduced form 4:2) -> H2O + 2 Ferredoxin (oxidized form 4:2) + Hydroxylamine in the cytosol. Nitrite Reductase (hydroxylamine forming), no gene assigned. Closed in the default model.

Gluconeogenesis
- H+ + Pyruvate + Lipoamide -> CO2 + S-Acetyldihydrolipoamide in the cytosol. Pyruvate dehydrogenase (lipoamide) (EC 1.2.4.1), encoded by EIY86321_1.
- CoA + S-Acetyldihydrolipoamide <-> Acetyl-CoA + Dihydrolipoamide in the cytosol. Pyruvate dehydrogenase (dihydrolipoamide) reversible (EC 2.3.1.12), no gene assigned.

Respiration
- ATP + Diphosphate -> ADP + Inorganic triphosphate in the cytosol. Polyphosphate kinase, encoded by EIY83915_1.
- ATP + Phosphate -> ADP + Diphosphate in the cytosol. Polyphosphate kinase, encoded by EIY83915_1.

Vitamin B6 metabolism
- O2 + Pyridoxine -> Hydrogen peroxide + Pyridoxal in the cytosol. Pyridoxine oxidase (EC 1.4.3.5), encoded by EIY84436_1.

Pyridoxine Metabolism
- 2 Hydrogen peroxide + Pyridoxamine -> 2 H2O + Ammonium + 0.5 O2 + Pyridoxal in the cytosol. Pyridoxal oxidase (EC 1.4.3.5), encoded by EIY84436_1.

Secondary transporters
- H+ [extracellular space] + D-Sorbitol [extracellular space] -> H+ [cytosol] + D-Sorbitol [cytosol]. D sorbitol transport in via proton symport, encoded by EIY84356_1.

Glyoxylate and dicarboxylate metabolism
- Glyoxylate + L-Serine <-> Glycine + Hydroxypyruvate in the cytosol. Serine-glyoxilate aminotransferase (EC 2.6.1.45), no gene assigned.

Oxidoreduction of electron transfer metabolites
- H+ + NADPH + Succinyl-CoA <-> CoA + NADP+ + Succinic semialdehyde in the cytosol. Succinyl-coA reductase (NADPH) (EC 1.2.1.76), no gene assigned.

FUM transport
- Succinate [cytosol] + Fumarate [extracellular space] <-> Fumarate [cytosol] + Succinate [extracellular space]. Succinate:fumarate antiporter, encoded by EIY84146_1 or EIY86323_1 or EIY86324_1.

Lipopolysaccharide biosynthesis
- DTDP-L-rhamnose + NADP+ <-> DTDP-4-dehydro-6-deoxy-L-mannose + H+ + NADPH in the cytosol. DTDP-4-dehydrorhamnose reductase (EC 1.1.1.133), encoded by EIY84308_1.

Cofactor and Prosthetic Group Metabolism
- Hydrogen peroxide + Reduced thioredoxin -> 2 H2O + Oxidized thioredoxin in the cytosol. Hydrogen peroxide reductase (thioredoxin) (EC 1.11.1.16), encoded by (EIY84525_1 and EIY87720_1) or (EIY85017_1 and EIY87720_1) or (EIY86408_1 and EIY88019_1) or (EIY87521_1 and EIY87720_1) or (EIY87720_1 and EIY88019_1).

Phosphate and sulfur
- H2O + Tmp -> H+ + Inorganic triphosphate in the cytosol. Trimetaphosphate hydrolase, no gene assigned.

Aminosugar metabolism
- H2O + UDP-N-acetyl-D-glucosamine -> N-Acetyl-D-mannosamine + H+ + UDP in the cytosol. UDP-N-acetyl-D-glucosamine 2-epimerase (Hydrolysis) (EC 5.1.3.7), encoded by EIY86460_1.